Selenocompound metabolism in Streptococcus pyogenes serotype M18 (strain MGAS8232)
Subsystem of Path2Models BMID000000141463, a genome-scale metabolic model of Streptococcus pyogenes serotype M18 (strain MGAS8232). It holds 6 reactions and 6 genes.
The model assigns no subsystems; reactions are grouped by the KEGG pathway of their KEGG reaction, so a group may be only a fragment of its pathway. Arrows are two-way because the pipeline did not curate directions.

1. Hydrogen selenide:NADP+ oxidoreductase, EC 1.8.1.2, 1.8.1.9
   2 H(+) + 3 H2O + 3 NADP(+) + hydrogen selenide <=> 5 H(+) + selenous acid + 3 NADPH  (intracellular)
   Genes: spyM18_0909 or spyM18_1666

2. Selenomethionine:tRNAMet ligase (AMP-forming), EC 6.1.1.10
   diphosphate(3-) + AMP + Sem-tRNA(Met) <=> L-selenomethionine + ATP + tRNA(Met)  (intracellular)
   Genes: spyM18_0468

3. L-selenocysteine selenide-lyase (L-alanine-forming), EC 4.4.1.16
   H(+) + L-alanine zwitterion + an oxidized electron acceptor + hydrogen selenide <=> AH2 + L-selenocysteine zwitterion  (intracellular)
   Genes: spyM18_0276

4. Se-methyl-L-selenocysteine methaneselenol-lyase (deaminating; pyruvate-forming), EC 4.4.1.16
   H2O + Se-methyl-L-selenocysteine zwitterion <=> NH4(+) + pyruvate + methylselenol  (intracellular)
   Genes: spyM18_0276

5. methaneselenol:NADP+ oxidoreductase, EC 1.8.1.9
   2 H2O + 2 NADP(+) + methylselenol <=> 2 H(+) + Methylselenic acid + 2 NADPH  (intracellular)
   Genes: spyM18_0909 or spyM18_1666

6. Selenocystathionine L-homocysteine-lyase (deaminating), EC 4.4.1.8
   2 H(+) + NH4(+) + pyruvate + selenohomocysteine <=> 2 H(+) + L-selenocystathionine + H2O  (intracellular)
   Genes: spyM18_0170 or MetaCyc_GHJG_185_MONOMER